A KEGG organism pathway
Organism: Cupriavidus pauculus (Prokaryotes > Bacteria > Betaproteobacteria > Cupriavidus)
Derived from the reference map by orthology, which does not show that the pathway is active here.

## Reactions
Sulfate => Adenylyl sulfate. ATP + Sulfate <=> Diphosphate + Adenylyl sulfate (R00529, EC 2.7.7.4). Catalysed by sulfate adenylyltransferase subunit 1: EHF44_08860; sulfate adenylyltransferase subunit 2: cysD (EHF44_08855).
3'-Phosphoadenylyl sulfate => Sulfite. Thioredoxin + 3'-Phosphoadenylyl sulfate <=> Thioredoxin disulfide + Sulfite + Adenosine 3',5'-bisphosphate (R02021, EC 1.8.4.8). Catalysed by phosphoadenosine phosphosulfate reductase: EHF44_08850.
Sulfite => Hydrogen sulfide. Hydrogen sulfide + 3 NADP+ + 3 H2O <=> Sulfite + 3 NADPH + 3 H+ (R00858, EC 1.8.1.2). Catalysed by sulfite reductase (NADPH) hemoprotein beta-component: EHF44_08840.
Thiosulfate => Sulfate. Thiosulfate + 5 H2O + 8 Ferricytochrome c <=> 2 Sulfate + 8 Ferrocytochrome c + 10 H+ (R10151). Catalysed by L-cysteine S-thiosulfotransferase: soxA (EHF44_06310); L-cysteine S-thiosulfotransferase: soxX (EHF44_06315); S-sulfosulfanyl-L-cysteine sulfohydrolase: soxB (EHF44_06320); sulfur-oxidizing protein SoxY: soxY (EHF44_06295); sulfur-oxidizing protein SoxZ: soxZ (EHF44_06300).
Hydrogen sulfide => Sulfur. Hydrogen sulfide + 2 Ferricytochrome c <=> Sulfur + 2 Ferrocytochrome c + 2 H+ (R09499, EC 1.8.2.3). Catalysed by sulfide dehydrogenase [flavocytochrome c] flavoprotein chain: EHF44_06280.

This pathway is Sulfur cycle - Cupriavidus pauculus.
KEGG pathway cpau01320
Class: Pathway map

## Modules complete in this genome
Sulfur oxidation, SOX system, thiosulfate => sulfate (M00595)
